AGORA2 Enterococcus faecalis SF105: Urea cycle
Organism: Enterococcus faecalis SF105
4 reactions and 1 gene.

1. L-Glutamate 5-Semialdehyde Dehydratase (Spontaneous) (G5SADs)
   L-Glutamate 5-semialdehyde → 1-Pyrroline-5-carboxylate + H2O + H+  (cytosol)

2. ornithine carbamoyltransferase (OCBT), EC 2.1.3.3
   Carbamoyl phosphate + Ornithine ⇌ L-citrulline + H+ + phosphate  (cytosol)
   Genes: 1158658.3.151_21.peg

3. Ornithine Decarboxylase (ORNDC), EC 4.1.1.17
   H+ + Ornithine → CO2 + Putrescine  (cytosol)

4. Spermidine Synthase (SPMS), EC 2.5.1.16
   S-Adenosylmethioninamine + Putrescine → 5-Methylthioadenosine + H+ + Spermidine  (cytosol)